A KEGG organism pathway
Organism: Rhinichthys klamathensis goyatoka (western speckled dace) (Eukaryotes > Animals > Fishes > Cypriniformes)
Projected from a reference pathway through KEGG orthologs, so not all of it need apply to this organism.

[Reactions]
* Sulfate => Adenylyl sulfate. ATP + Sulfate <=> Diphosphate + Adenylyl sulfate (R00529, EC 2.7.7.4). Catalysed by 3'-phosphoadenosine 5'-phosphosulfate synthase: papss2b (130086844), papss1 (130087307), papss2a (130097448).
* Adenylyl sulfate => 3'-Phosphoadenylyl sulfate. ATP + Adenylyl sulfate <=> ADP + 3'-Phosphoadenylyl sulfate (R00509, EC 2.7.1.25). Catalysed by 3'-phosphoadenosine 5'-phosphosulfate synthase: papss2b, papss1, papss2a.

This pathway is Sulfur cycle - Rhinichthys klamathensis goyatoka (western speckled dace).
KEGG pathway rkg01320
Class: Pathway map
